Alanine and Aspartate Metabolism in an organism or community that the file does not name
Subsystem of 6D03 (sirno/niche_expansion_data), a genome-scale metabolic model of an organism or community that the file does not name. It holds 10 reactions and 14 genes.
The model file names no subsystems; reactions are grouped by the subsystem or pathway that their identifiers have in BiGG, VMH, KEGG or MetaCyc, so a group may be only a fragment of its pathway.

1. Alanine racemase, EC 5.1.1.1
   L-Alanine <=> D-Alanine  (cytosol)
   Genes: SEED_fig_666_1451_peg_1481 or SEED_fig_666_1451_peg_3531

2. D-Amino acid dehydrogenase, EC 1.4.99.1
   D-Alanine + Flavin adenine dinucleotide oxidized + H2O => Flavin adenine dinucleotide reduced + Ammonium + Pyruvate  (cytosol)
   Genes: SEED_fig_666_1451_peg_2769

3. L-alanine transaminase, EC 2.6.1.2
   2-Oxoglutarate + L-Alanine <=> L-Glutamate + Pyruvate  (cytosol)
   Genes: SEED_fig_666_1451_peg_189 or SEED_fig_666_1451_peg_213 or SEED_fig_666_1451_peg_3007 or SEED_fig_666_1451_peg_4826

4. Aspartate transaminase, EC 2.6.1.1
   2-Oxoglutarate + L-Aspartate <=> L-Glutamate + Oxaloacetate  (cytosol)
   Genes: SEED_fig_666_1451_peg_4192

5. E L-alanine-alpha-keto acid aminotransferase, EC 2.6.1.12
   L-Alanine + Oxaloacetate <=> L-Aspartate + Pyruvate  (cytosol)
   Genes: SEED_fig_666_1451_peg_5085

6. Asparagine synthase (glutamine-hydrolysing), EC 6.3.5.4
   L-Aspartate + ATP + L-Glutamine + H2O => AMP + L-Asparagine + L-Glutamate + H+ + Diphosphate  (cytosol)
   Genes: SEED_fig_666_1451_peg_2907

7. L-asparaginase, EC 3.5.1.38
   L-Asparagine + H2O => L-Aspartate + Ammonium  (cytosol)
   Genes: SEED_fig_666_1451_peg_1843 or SEED_fig_666_1451_peg_5430

8. L-aspartase, EC 4.3.1.1
   L-Aspartate => Fumarate + Ammonium  (cytosol)
   Genes: SEED_fig_666_1451_peg_5494

9. Aspartate semialdehyde dehydrogenase  irreversible, EC 1.2.1.11
   4-Phospho-L-aspartate + H+ + Nicotinamide adenine dinucleotide phosphate - reduced => L-Aspartate 4-semialdehyde + Nicotinamide adenine dinucleotide phosphate + Phosphate  (cytosol)
   Genes: SEED_fig_666_1451_peg_1796

10. L-asparaginase, EC 3.5.1.38
   L-Asparagine + H2O => L-Aspartate + Ammonium  (periplasm)
   Genes: SEED_fig_666_1451_peg_1843

Genes: SEED_fig_666_1451_peg_1481, SEED_fig_666_1451_peg_3531, SEED_fig_666_1451_peg_189, SEED_fig_666_1451_peg_213, SEED_fig_666_1451_peg_3007, SEED_fig_666_1451_peg_4826, SEED_fig_666_1451_peg_1796, SEED_fig_666_1451_peg_1843, SEED_fig_666_1451_peg_5430, SEED_fig_666_1451_peg_2907, SEED_fig_666_1451_peg_5494, SEED_fig_666_1451_peg_4192, SEED_fig_666_1451_peg_5085, SEED_fig_666_1451_peg_2769